Anaplerotic Reactions in an organism or community that the file does not name
Subsystem of SRR9275357.asm1 (Gibbons-Lab/2021_microbiome_course_data), a genome-scale metabolic model of an organism or community that the file does not name. It holds 4 reactions and 5 genes.
The model file names no subsystems; reactions are grouped by the subsystem or pathway that their identifiers have in BiGG, VMH, KEGG or MetaCyc, so a group may be only a fragment of its pathway.

1. Malic enzyme (NADP) (ME2), EC 1.1.1.40
   L-Malate + NADP+ => CO2 + NADPH + Pyruvate  (cytosol)
   Genes: k141_1_12

2. Inorganic diphosphatase (PPA), EC 3.6.1.1
   H2O + Diphosphate => H+ + 2 Phosphate  (cytosol)
   Genes: k141_31_51 or k141_48_5 or k141_71_39

3. Inorganic triphosphatase (PPA2), EC 3.6.1.25
   H2O + Inorganic triphosphate => H+ + Phosphate + Diphosphate  (cytosol)
   Genes: k141_48_5 or k141_71_39

4. Phosphoenolpyruvate carboxylase (PPC), EC 4.1.1.31
   CO2 + H2O + Phosphoenolpyruvate => H+ + Oxaloacetate + Phosphate  (cytosol)
   Genes: k141_53_21